Path2Models BMID000000140634: Pyruvate metabolism
Organism: Rickettsia rickettsii str. Hauke
14 reactions and 16 genes.
The model assigns no subsystems; reactions are grouped by the KEGG pathway of their KEGG reaction, so a group may be only a fragment of its pathway. Arrows are two-way because the pipeline did not curate directions.

- succinate(2-) + Ubiquinone <-> Ubiquinol + fumarate(2-) in the intracellular. Succinate:ubiquinone oxidoreductase (EC 1.3.5.1), encoded by RPM_00430 or RPM_00960 or RPM_00965 or RPM_00970.
- H2O + fumarate(2-) <-> (S)-malate in the intracellular. (S)-malate hydro-lyase (fumarate-forming) (EC 4.2.1.2), encoded by RPM_05620.
- H(+) + NADH(2-) + oxaloacetate <-> NAD(+) + (S)-malate in the intracellular. (S)-malate:NAD+ oxidoreductase (EC 1.1.1.299, 1.1.1.37, 1.1.1.38), encoded by RPM_02915.
- CO(2) + pyruvate + NADPH <-> NADP(+) + (S)-malate in the intracellular. (S)-Malate:NADP+ oxidoreductase(oxaloacetate-decarboxylating) (EC 1.1.1.38, 1.1.1.39, 1.1.1.40, 4.1.1.3), encoded by RPM_02840.
- NAD(+) + (S)-malate <-> NADH(2-) + CO(2) + pyruvate in the intracellular. (S)-malate:NAD+ oxidoreductase (decarboxylating) (EC 1.1.1.38, 1.1.1.39, 1.1.1.40, 4.1.1.3), encoded by RPM_02840.
- H(+) + H(+) + pyruvate + Thiamine diphosphate <-> CO(2) + 2-Hydroxyethyl-ThPP in the intracellular. pyruvate:thiamin diphosphate acetaldehydetransferase (decarboxylating) (EC 1.2.4.1, 2.2.1.6, 4.1.1.1), encoded by RPM_01950 or RPM_01955 or RPM_03895 or RPM_04295 or RPM_06795.
- H(+) + [Dihydrolipoyllysine-residue acetyltransferase] S-acetyldihydrolipoyllysine + Thiamine diphosphate <-> 2-Hydroxyethyl-ThPP + Enzyme N6-(lipoyl)lysine in the intracellular. R03270 (EC 1.2.4.1), encoded by RPM_01950 or RPM_01955 or RPM_03895 or RPM_04295 or RPM_06795.
- H(+) + NADH(2-) + Enzyme N6-(lipoyl)lysine <-> dihydrolipoylprotein + NAD(+) in the intracellular. enzyme N6-(dihydrolipoyl)lysine:NAD+ oxidoreductase (EC 1.8.1.4), encoded by RPM_04295 or RPM_06795 or RPM_01285 or RPM_01295 or RPM_01950 or RPM_01955 or RPM_03895.
- dihydrolipoylprotein + acetyl-CoA(4-) <-> CoA + [Dihydrolipoyllysine-residue acetyltransferase] S-acetyldihydrolipoyllysine in the intracellular. acetyl-CoA:enzyme N6-(dihydrolipoyl)lysine S-acetyltransferase (EC 2.3.1.12), encoded by RPM_03895 or RPM_01950 or RPM_01955 or RPM_04295 or RPM_06795.
- H(+) + CO(2) + reduced ferredoxin + acetyl-CoA(4-) <-> CoA + oxidized ferredoxin + pyruvate in the intracellular. pyruvate:ferredoxin 2-oxidoreductase (CoA-acetylating) (EC 1.2.7.-, 1.2.7.1), encoded by RPM_01950 or RPM_01955 or RPM_03895 or RPM_04295 or RPM_06795.
- pyruvate + ATP + phosphate <-> H(+) + diphosphate(3-) + AMP + phosphoenolpyruvate in the intracellular. ATP:pyruvate,phosphate phosphotransferase (EC 2.7.9.1), encoded by RPM_03810.
- pyruvate + ATP <-> H(+) + ADP + phosphoenolpyruvate in the intracellular. ATP:pyruvate 2-O-phosphotransferase (EC 2.7.1.40), encoded by RPM_00505.
- CoA + pyruvate <-> acetyl-CoA(4-) + formate in the intracellular. Acetyl-CoA:formate C-acetyltransferase (EC 1.97.1.4, 2.3.1.54), encoded by RPM_01950 or RPM_01955 or RPM_03895 or RPM_04295 or RPM_06795.
- H(+) + oxaloacetate + NADPH <-> NADP(+) + (S)-malate in the intracellular. (S)-malate:NADP+ oxidoreductase (EC 1.1.1.299, 1.1.1.82), encoded by RPM_02915.

Genes: RPM_01950, RPM_01955, RPM_03895, RPM_04295, RPM_06795, RPM_01285, RPM_01295, RPM_05620, RPM_02915, RPM_03810, RPM_02840, RPM_00505, RPM_00430, RPM_00960, RPM_00965, RPM_00970